One subsystem of Model Exported from COBRA Toolbox (emilpaulitz/PCM), a genome-scale metabolic model of an organism or community that the file does not name: 16 reactions and 9 genes.

1. disproportionating enzyme, EC 2.4.1.25
   2 Starch, X+3 glucose units + 0.0258515 prot_G01304 => Glucose + Starch, X+5 glucose units  (chloroplast)
   Genes: ATJea_5G63570

2. amylase, EC 3.2.1.1, 3.2.1.2
   H2O, water + Starch, X+5 glucose units + 0.0181851 prot_G00205 + 0.0115805 prot_G00906 => Maltose + Starch, X+3 glucose units  (chloroplast)
   Genes: ATJea_1G62450 and ATJea_3G33090

3. disproportionating enzyme, EC 2.4.1.25
   Maltose + Starch, X+1 glucose units + 11.5338 prot_G01304 => Glucose + Starch, X+2 glucose units  (chloroplast)
   Genes: ATJea_5G63570

4. disproportionating enzyme, EC 2.4.1.25
   Maltose + Starch, X+2 glucose units + 11.5338 prot_G01304 => Glucose + Starch, X+3 glucose units  (chloroplast)
   Genes: ATJea_5G63570

5. amylase, EC 3.2.1.1, 3.2.1.2
   H2O, water + Starch, X+3 glucose units + 0.0181851 prot_G00205 + 0.0115805 prot_G00906 => Maltose + Starch, X+1 glucose units  (chloroplast)
   Genes: ATJea_1G62450 and ATJea_3G33090

6. amylase, EC 3.2.1.1, 3.2.1.2
   H2O, water + Starch, X+3 glucose units + 0.0181851 prot_G00205 + 0.0111966 prot_G00982 => Maltose + Starch, X+1 glucose units  (chloroplast)
   Genes: ATJea_1G62450 and ATJea_4G10570

7. amylase, EC 3.2.1.1, 3.2.1.2
   H2O, water + Starch, X+3 glucose units + 0.0181851 prot_G00205 + 0.0144462 prot_Q8L762 => Maltose + Starch, X+1 glucose units  (chloroplast)
   Genes: ATJea_1G62450 and At2g32290

8. amylase, EC 3.2.1.1, 3.2.1.2
   H2O, water + Starch, X+3 glucose units + 0.0181851 prot_G00205 + 0.0121664 prot_P25853 => Maltose + Starch, X+1 glucose units  (chloroplast)
   Genes: ATJea_1G62450 and At4g15210

9. amylase, EC 3.2.1.1, 3.2.1.2
   H2O, water + Starch, X+3 glucose units + 0.0181851 prot_G00205 + 0.0133145 prot_O23553 => Maltose + Starch, X+1 glucose units  (chloroplast)
   Genes: ATJea_1G62450 and At4g17090

10. amylase, EC 3.2.1.1, 3.2.1.2
   H2O, water + Starch, X+3 glucose units + 0.0181851 prot_G00205 + 0.0126478 prot_Q8VYW2 => Maltose + Starch, X+1 glucose units  (chloroplast)
   Genes: ATJea_1G62450 and At5g18670

11. (starch) phosphorylase, EC 3.2.1.1, 2.4.1.1
   Orthophosphate + Starch, X+2 glucose units + 0.272883 prot_G00205 + 0.309883 prot_Q9SD76 => Glucose 1-phosphate + Starch, X+1 glucose units  (chloroplast)
   Genes: ATJea_1G62450 and At3g46970

12. amylase, EC 3.2.1.1, 3.2.1.2
   H2O, water + Starch, X+5 glucose units + 0.0181851 prot_G00205 + 0.0111966 prot_G00982 => Maltose + Starch, X+3 glucose units  (chloroplast)
   Genes: ATJea_1G62450 and ATJea_4G10570

13. amylase, EC 3.2.1.1, 3.2.1.2
   H2O, water + Starch, X+5 glucose units + 0.0181851 prot_G00205 + 0.0144462 prot_Q8L762 => Maltose + Starch, X+3 glucose units  (chloroplast)
   Genes: ATJea_1G62450 and At2g32290

14. amylase, EC 3.2.1.1, 3.2.1.2
   H2O, water + Starch, X+5 glucose units + 0.0181851 prot_G00205 + 0.0121664 prot_P25853 => Maltose + Starch, X+3 glucose units  (chloroplast)
   Genes: ATJea_1G62450 and At4g15210

15. amylase, EC 3.2.1.1, 3.2.1.2
   H2O, water + Starch, X+5 glucose units + 0.0181851 prot_G00205 + 0.0133145 prot_O23553 => Maltose + Starch, X+3 glucose units  (chloroplast)
   Genes: ATJea_1G62450 and At4g17090

16. amylase, EC 3.2.1.1, 3.2.1.2
   H2O, water + Starch, X+5 glucose units + 0.0181851 prot_G00205 + 0.0126478 prot_Q8VYW2 => Maltose + Starch, X+3 glucose units  (chloroplast)
   Genes: ATJea_1G62450 and At5g18670

Subsystem: starch degradation